Intracellular demand in Acinetobacter baumannii strain 470.2026
Subsystem of iCN718 strain model 470.2026, a genome-scale metabolic model of Acinetobacter baumannii strain 470.2026. It holds 8 reactions.

Boundary reactions, cytosol, leaves the system: L-Methionine; protein; RNA c; Cav c; Phospholipid c; Lipids c; Lps c; Biomass: total.